KBase model GCF_000024105.1: Histidine metabolism
Organism: Anaerococcus prevotii DSM 20548
5 reactions and 2 genes.
The model file names no subsystems; reactions are grouped by the subsystem or pathway that their identifiers have in BiGG, VMH, KEGG or MetaCyc, so a group may be only a fragment of its pathway.

1. Imidazole acetaldehyde:NAD+ oxidoreductase (rxn02853_c0), EC 1.2.1.3
   H2O + NAD + Imidazole acetaldehyde -> NADH + 2 H+ + 4-Imidazoleacetate  (cytosol)
   Genes: APRE_RS05875 and APRE_RS02660

2. 4,5-Dihydro-4-oxo-5-imidazolepropanoate hydro-lyase (rxn02085_c0), EC 4.2.1.49
   H+ + 4-Imidazolone-5-propanoate -> H2O + Urocanate  (cytosol)

3. L-histidine ammonia-lyase (urocanate-forming) (rxn00867_c0), EC 4.3.1.3
   NH3 + Urocanate -> L-Histidine  (cytosol)

4. N-carbamyl-L-glutamate amidohydrolase (rxn00188_c0), EC 3.5.1.87
   CO2 + NH3 + L-Glutamate -> H2O + 2 H+ + N-Carbamyl-L-glutamate  (cytosol)

5. rxn03329 (rxn03329_c0)
   H+ + N-Carbamyl-L-glutamate -> H2O + Hydantoin-propionate  (cytosol)